Lactobacillus plantarum UCMA 3037 (Tjmoutinho/Lactobacillus): Taurine and hypotaurine metabolism
Organism: Lactiplantibacillus plantarum UCMA 3037
3 reactions and 5 genes.
The model file names no subsystems; reactions are grouped by the subsystem or pathway that their identifiers have in BiGG, VMH, KEGG or MetaCyc, so a group may be only a fragment of its pathway.

reaction | equation | compartment | EC | gene rule | PMID
ATP:acetate phosphotransferase | ATP + Acetate ⇌ ADP + Acetylphosphate | cytosol | 2.7.2.1, 2.7.2.15 | 1284223_._3_._peg_._1037 or 1284223_._3_._peg_._2591 or 1284223_._3_._peg_._2672 | -
acetyl-CoA:phosphate acetyltransferase | Phosphate + Acetyl-CoA ⇌ CoA + Acetylphosphate | cytosol | 2.3.1.8 | 1284223_._3_._peg_._1674 | -
L-arginine:taurine amidinotransferase | L-Arginine + Taurine ⇌ Ornithine + Taurocyamine | cytosol | 2.1.4.1 | 1284223_._3_._peg_._2332 | -

Genes: 1284223_._3_._peg_._1037, 1284223_._3_._peg_._2591, 1284223_._3_._peg_._2672, 1284223_._3_._peg_._2332, 1284223_._3_._peg_._1674